Flavonoid, isoflavonoid, and polyphenol metabolism in Enterococcus faecalis TX4248
Subsystem of AGORA2 Enterococcus faecalis TX4248, a genome-scale metabolic model of Enterococcus faecalis TX4248, version 2.01. It holds 17 reactions and 18 genes.

1. S-Adenosyl-L-methionine:zymosterol C-methyltransferase (AMZMT)
   S-Adenosyl-L-methionine + zymosterol <-> S-Adenosyl-L-homocysteine + Fecosterol + H+  (cytosol)
   Genes: HMPREF9498_RS18610 or WP_002398298.1

2. S-Adenosyl-L-methionine: Cycloartenol Methyltransferase (CARTNLMT)
   S-Adenosyl-L-methionine + Cycloartenol <-> 24-Methylenecycloartanol + S-Adenosyl-L-homocysteine + H+  (cytosol)
   Genes: HMPREF9498_RS18610 or WP_002398298.1

3. S-Adenosyl-L-methionine:5,7,4-trihydroxyflavone 4-O-methyltransferase (SMTHFMT)
   S-Adenosyl-L-methionine + Apigenin <-> Acacetin + S-Adenosyl-L-homocysteine + H+  (cytosol)
   Genes: HMPREF9498_RS09670 or WP_002391607.1

4. Deoxylimonate A-ring-lactonohydrolase (DOLH)
   Deoxylimonate + H2O <-> Deoxylimononic acid D-ring-lactone + H+  (cytosol)
   Genes: HMPREF9498_RS09365

5. hydroxycinnamoyl-CoA:anthocyanidin 3,5-diglucoside 5-O-glucoside-6-O-hydroxycinnamoyltransferase (HCCOAHCLT)
   Caffeoyl-CoA + Pelargonidin 3,5-di-beta-D-glucoside <-> CoA + H+ + Pelargonidin 3-glucoside 5-caffeoylglucoside  (cytosol)
   Genes: HMPREF9498_RS09165

6. hydroxycinnamoyl-CoA:anthocyanidin 3,5-diglucoside 5-O-glucoside-6-O-hydroxycinnamoyltransferase (HCCOAHCMLT)
   Caffeoyl-CoA + Delphinidin 3,5-diglucoside <-> CoA + Delphinidin 3-glucoside 5-caffoyl-glucoside + H+  (cytosol)
   Genes: HMPREF9498_RS09165

7. hydroxycinnamoyl-CoA:anthocyanidin 3,5-diglucoside 5-O-glucoside-6-O-hydroxycinnamoyltransferase (HCCOAHCT)
   4-coumaroyl-CoA(4-) + Pelargonidin 3,5-di-beta-D-glucoside <-> Pelargonidin 3-O-beta-D-glucoside 5-O-(6-coumaroyl-beta-D-glucoside) + CoA  (cytosol)
   Genes: HMPREF9498_RS09165

8. hydroxycinnamoyl-CoA:anthocyanidin 3,5-diglucoside 5-O-glucoside-6-O-hydroxycinnamoyltransferase (HCLCOAHCT)
   4-coumaroyl-CoA(4-) + Delphinidin 3,5-diglucoside <-> Delphinidin 3-O-beta-D-glucoside 5-O-(6-coumaroyl-beta-D-glucoside) + CoA  (cytosol)
   Genes: HMPREF9498_RS09165

9. hydroxycinnamoyl-CoA:anthocyanidin 3,5-diglucoside 5-O-glucoside-6-O-hydroxycinnamoyltransferase (HCMLCOAHCLT)
   Caffeoyl-CoA + Cyanin <-> Cyanidin 3-glucoside 5-caffeoylglucoside + CoA + H+  (cytosol)
   Genes: HMPREF9498_RS09165

10. hydroxycinnamoyl-CoA:anthocyanidin 3,5-diglucoside 5-O-glucoside-6-O-hydroxycinnamoyltransferase (HCMLCOAHCT)
   4-coumaroyl-CoA(4-) + Cyanin <-> Cyanidin 3-O-beta-D-glucoside 5-O-(6-coumaroyl-beta-D-glucoside) + CoA  (cytosol)
   Genes: HMPREF9498_RS09165

11. (R)-mandelate:NAD+ 2-oxidoreductase (MNDLTOR)
   NAD+ + (R)-Mandelate <-> Benzoylformate + H+ + NADH  (cytosol)
   Genes: HMPREF9498_RS07900 or WP_002381968.1

12. (R)-(+)-Citronellal:NAD+ Oxidoreductase (RCTRNLOR)
   H2O + NAD+ + (R)-(+)-Citronellal <-> Citronellate + 2 H+ + NADH  (cytosol)
   Genes: WP_002381968.1 or HMPREF9498_RS07900

13. (S)-(-)-Citronellal:NAD+ Oxidoreductase (SCTRNLOR)
   H2O + NAD+ + (S)-3,7-Dimethyloct-6-enal <-> Citronellate + 2 H+ + NADH  (cytosol)
   Genes: WP_002381968.1 or HMPREF9498_RS07900

14. thiomorpholine-3-carboxylate:NADP+ 5,6-oxidoreductase (TMCOR)
   NADP+ + Thiomorpholine 3-carboxylate <-> 3,4-Dehydrothiomorpholine-3-carboxylate + H+ + NADPH  (cytosol)
   Genes: WP_002365723.1 or WP_002365529.1

15. thiomorpholine-3-carboxylate:NAD+ 5,6-oxidoreductase (TMRPNCOR)
   NAD+ + Thiomorpholine 3-carboxylate <-> 3,4-Dehydrothiomorpholine-3-carboxylate + H+ + NADH  (cytosol)
   Genes: WP_002365529.1 or WP_002365723.1

16. violaxanthin-neoxanthin isomerase (epoxide-opening) (VXNTHNNI)
   Violaxanthin <-> Neoxanthin  (cytosol)
   Genes: WP_002359138.1 or WP_002364444.1 or HMPREF9498_RS06470 or WP_002356494.1 or WP_025188052.1 or WP_002334632.1 or WP_002364999.1 or HMPREF9498_RS09630

17. violaxanthin-neoxanthin isomerase (epoxide-opening) (VXTHNNXI)
   9-cis-Neoxanthin <-> 9-cis-Violaxanthin  (cytosol)
   Genes: WP_002364999.1 or HMPREF9498_RS09630 or WP_002356494.1 or HMPREF9498_RS06470 or WP_002334632.1 or WP_025188052.1 or WP_002364444.1 or WP_002359138.1